A KEGG organism pathway
Organism: Streptococcus pneumoniae 70585 (serotype 5) (Prokaryotes > Bacteria > Bacilli > Streptococcus)
The steps and any description are KEGG's general ones. This genome's genes are matched to them by orthology.

Interactions and regulation (reference wiring, genes placed by orthology)
  Orthophosphate is linked to the complex of pstB1/pstB2/pstB3 + pstA1/pstA2 + pstC1/pstC2 + SP70585_1439 [pstS]/SP70585_2190 [pstS] (relation type not given).
  L-Glutamine is linked to the complex of SP70585_1304 [glnQ] + SP70585_1303 [glnH] (relation type not given).
  L-Aspartate/L-Glutamate/L-Glutamine is linked to the complex of SP70585_0671 [peb1A] + SP70585_0670 [peb1B]/SP70585_0669 [peb1B] + SP70585_0672 [peb1C] (relation type not given).
  Spermidine/Putrescine is linked to the complex of SP70585_1427 [potA] + SP70585_1426 [potB] + SP70585_1425 [potC] + SP70585_1424 [potD] (relation type not given).
  Fe3+ is linked to the complex of SP70585_1885 [afuC] + SP70585_1884 [afuB] + SP70585_1886 [afuA] (relation type not given).
  L-Cystine is linked to the complex of SP70585_1501 [tcyC] + SP70585_1502 [tcyB] + SP70585_0222 [tcyA] (relation type not given).
  L-Arginine/L-Lysine/L-Histidine is linked to the complex of SP70585_1433 [artP] + SP70585_0860 [artQ] + SP70585_0861 [artR] (relation type not given).
  Maltose/Maltodextrin is linked to SP70585_1620 [msmX] (relation type not given).
  Betaine/Choline/L-Proline is linked to the complex of SP70585_1917 [opuA] + SP70585_1916 [opuC] (relation type not given).
  Galactose oligosaccharide/Cyclomaltodextrin/Maltodextrin is linked to the complex of SP70585_1620 [msmX] + SP70585_2215 [ganQ] + SP70585_2214 [ganP] + SP70585_2213 [cycB] (relation type not given).
  L-Lysine is linked to the complex of SP70585_0522 [lysY] + SP70585_0523 [lysX1] (relation type not given).
  L-Valine/L-Leucine/L-Isoleucine is linked to the complex of SP70585_0798 [livF] + SP70585_0797 [livG] + SP70585_0796 [livM] + SP70585_0795 [livH] + SP70585_0794 [livK] (relation type not given).
  Bacitracin is linked to the complex of SP70585_0949 [braD] + SP70585_0950 [braE] (relation type not given).
  Melibiose/Raffinose/Isomaltotriose is linked to the complex of SP70585_1620 [msmX] + SP70585_1953 [msmG] + SP70585_1954 [msmF] + SP70585_1955 [msmE] (relation type not given).
  Mannitol/D-Sorbitol is linked to SP70585_1620 [msmX] (relation type not given).
  D-Methionine is linked to the complex of SP70585_0225 [metN] + SP70585_0226 [metI] + SP70585_0223 [metQ] (relation type not given).
  Sucrose/Maltose/alpha,alpha-Trehalose is linked to SP70585_1620 [msmX] (relation type not given).
  Aldotetraouronic acid is linked to the complex of SP70585_0152 [lplC] + SP70585_0151 [lplB] + SP70585_0153 [lplA] (relation type not given).
  Oligopeptide is linked to the complex of SP70585_1945 [oppF] + SP70585_1946 [oppD] + SP70585_1947 [oppC] + SP70585_1948 [oppB] + SP70585_0438 [oppA]/SP70585_1567 [oppA]/SP70585_1949 [oppA] (relation type not given).
  Cellobiose is linked to SP70585_1620 [msmX] (relation type not given).
  alpha-1,5-L-Arabinobiose/alpha-1,5-L-Arabinotriose/alpha-1,5-L-Arabinotetraose is linked to SP70585_1620 [msmX] (relation type not given).
  Chitobiose is linked to SP70585_1620 [msmX] (relation type not given).
  Coelichelin/Fe-enterobactin is linked to the complex of SP70585_1112 [fagD] + SP70585_1113 [fepD] + SP70585_1115 [fepC] + SP70585_1114 [fepG] (relation type not given).
  D-Glucose/D-Mannose is linked to SP70585_1620 [msmX] (relation type not given).
  Adenosine/Inosine/Uridine is linked to the complex of SP70585_0881 [bmpA] + SP70585_0884 [nupC] + SP70585_0882 [nupA] + SP70585_0883 [nupB] (relation type not given).
  Zinc cation is linked to the complex of SP70585_2297 [znuC] + SP70585_2296 [znuB] + SP70585_1042 [znuA]/SP70585_2295 [znuA] (relation type not given).
  Manganese/Zinc cation is linked to the complex of SP70585_1689 [psaB] + SP70585_1690 [psaC] + SP70585_1691 [psaA] (relation type not given).
  Biotin is linked to SP70585_0826 [bioY] (relation type not given).
  Biotin is linked to the complex of SP70585_0548 [ecfT] group (SP70585_0548 [ecfT], SP70585_2346 [ecfT], SP70585_0768 [ecfT], SP70585_1478 [ecfT]) + SP70585_2348 [ecfA1] + SP70585_0826 [bioY] + SP70585_2347 [ecfA2] (relation type not given).

Genes
  SP70585_1886: ABC transporter, substrate-binding protein [K02012]
  SP70585_1884: binding-protein-dependent transport systems inner membrane component [K02011]
  SP70585_1885: spermidine/putrescine import ATP-binding protein PotA [K02010; EC 7.2.2.7]
  SP70585_1424: spermidine/putrescine ABC transporter, spermidine/putrescine-binding protein [K11069]
  SP70585_1425: spermidine/putrescine ABC transporter, permease protein [K11070]
  SP70585_1426: ABC transporter membrane-spanning permease - spermidine/putrescine transport [K11071]
  SP70585_1427: spermidine/putrescine import ATP-binding protein PotA [K11072; EC 7.6.2.11]
  SP70585_1916: choline transporter [K05845, K05846]
  SP70585_1917: choline transport ATP-binding protein opuBA [K05847; EC 7.6.2.9]
  SP70585_1620: multiple sugar-binding transport ATP-binding protein MsmK [K10112; EC 7.5.2.-]
  SP70585_2213: maltose/maltodextrin-binding protein [K15770]
  SP70585_2214: maltodextrin transport system permease protein MalC [K15771]
  SP70585_2215: ABC transporter membrane-spanning permease - maltose/maltodextrin [K15772]
  SP70585_1955: sugar ABC transporter, sugar-binding protein [K10117]
  SP70585_1954: sugar ABC transporter, permease protein [K10118]
  SP70585_1953: sugar ABC transporter, permease protein [K10119]
  SP70585_0153: ABC transporter, substrate-binding protein [K17318]
  SP70585_0151: ABC transporter, permease protein [K17319]
  SP70585_0152: protein LplC [K17320]
  SP70585_0881: lipoprotein [K07335]
  SP70585_0883: ABC transporter membrane-spanning permease - ribose/galactose transport [K23535]
  SP70585_0884: ABC transporter membrane-spanning permease - ribose/galactose transport [K23536]
  SP70585_0882: ribose import ATP-binding protein RbsA [K23537]
  SP70585_1439: phosphate-binding protein PstS 1 (PBP 1) [K02040]
  SP70585_2190: ABC transporter substrate-binding protein - phosphate transport [K02040]
  pstC1 (SP70585_1438): phosphate ABC transporter, permease protein PstC [K02037]
  pstC2 (SP70585_2191): phosphate ABC transporter, permease protein PstC [K02037]
  pstA1 (SP70585_1437): phosphate ABC transporter, permease protein PstA [K02038]
  pstA2 (SP70585_2192): phosphate ABC transporter, permease protein PstA [K02038]
  pstB1 (SP70585_1435): phosphate ABC transporter, ATP-binding protein [K02036; EC 7.3.2.1]
  pstB2 (SP70585_1436): phosphate ABC transporter, ATP-binding protein [K02036; EC 7.3.2.1]
  pstB3 (SP70585_2193): phosphate ABC transporter, ATP-binding protein [K02036; EC 7.3.2.1]
  SP70585_1303: amino acid ABC transporter, amino acid-binding protein/permease protein [K10036, K10037]
  SP70585_1304: glutamine transport ATP-binding protein GlnQ [K10038; EC 7.4.2.1]
  SP70585_0671: amino acid ABC transporter, amino acid-binding protein [K10039]
  SP70585_0670: ABC transporter membrane-spanning permease - glutamine transport [K10040]
  SP70585_0669: ABC transporter membrane-spanning permease - glutamine transport [K10040]
  SP70585_0672: glutamine transport ATP-binding protein GlnQ [K10041; EC 7.4.2.1]
  SP70585_0222: ABC transporter substrate-binding protein - amino acid transport [K02424]
  SP70585_1502: ABC transporter membrane-spanning permease - aspartate/glutamate transport [K10009]
  SP70585_1501: L-cystine import ATP-binding protein TcyN [K10010; EC 7.4.2.1]
  SP70585_1433: amino acid ABC transporter, amino acid-binding protein [K23059]
  SP70585_0860: amino acid ABC transporter, permease protein [K17077]
  SP70585_0861: glutamine transport ATP-binding protein GlnQ [K23060; EC 7.4.2.1]
  SP70585_0523: amino acid ABC transporter, amino acid-binding protein/permease protein [K17073, K17074]
  SP70585_0522: L-cystine import ATP-binding protein TcyN [K17076]
  SP70585_0794: ABC transporter substrate-binding protein - branched chain amino acid transport [K01999]
  SP70585_0795: high-affinity branched-chain amino acid transport system permeaseprotein LivH (LIV-I protein H) [K01997]
  SP70585_0796: ABC transporter membrane-spanning permease - branched chain amino acid transport [K01998]
  SP70585_0797: high-affinity branched-chain amino acid transport ATP-binding proteinlivG (LIV-I protein G) [K01995]
  SP70585_0798: high-affinity branched-chain amino acid transport ATP-binding proteinlivF (LIV-I protein F) [K01996]
  SP70585_0223: lipoprotein [K02073]
  SP70585_0226: ABC transporter permease protein [K02072]
  SP70585_0225: methionine import ATP-binding protein MetN [K02071]
  SP70585_0438: oligopeptide binding protein [K15580]
  SP70585_1567: oligopeptide binding lipoprotein [K15580]
  SP70585_1949: AmiA protein [K15580]
  SP70585_1948: oligopeptide transport system permease protein AmiC [K15581]
  SP70585_1947: oligopeptide transport system permease protein AmiD [K15582]
  SP70585_1946: oligopeptide transport ATP-binding protein OppD [K15583]
  SP70585_1945: oligopeptide transport ATP-binding protein AmiF [K10823]
  SP70585_1112: ABC transporter substrate-binding protein - iron transport [K25286]
  SP70585_1113: iron-compound ABC transporter, permease protein [K23186]
  SP70585_1114: ABC transporter membrane-spanning permease - iron transport [K23187]
  SP70585_1115: ferric enterobactin transport ATP-binding protein FepC [K23188; EC 7.2.2.17, 7.2.2.-]
  SP70585_1042: zinc-binding lipoprotein AdcA [K09815]
  SP70585_2295: zinc-binding lipoprotein AdcA [K09815]
  SP70585_2296: ABC transporter membrane-spanning permease - Zinc [K09816]
  SP70585_2297: zinc transport system ATP-binding protein AdcC [K09817; EC 7.2.2.20]
  SP70585_1691: manganese ABC transporter substrate-binding lipoprotein (Adhesin B) (Saliva-binding protein) [K19971]
  SP70585_1690: manganese transport system membrane protein MntB [K19972]
  SP70585_1689: manganese transport system ATP-binding protein MntA [K10830; EC 7.2.2.5]
  SP70585_0826: biotin synthase [K03523]
  SP70585_0548: cobalt transport family protein [K16785]
  SP70585_2346: ABC transporter permease protein [K16785]
  SP70585_0768: conserved hypothetical protein [K16785]
  SP70585_1478: cobalt transport protein [K16785]
  SP70585_2348: cobalt import ATP-binding protein CbiO 2 [K16786; EC 7.-.-.-]
  SP70585_2347: cobalt import ATP-binding protein CbiO 1 [K16787; EC 7.-.-.-]
  SP70585_0950: ABC-type antimicrobial peptide transport system, permease component [K19084]
  SP70585_0949: bacitracin export ATP-binding protein BceA [K19083]
  SP70585_0802: cell division ABC transporter, permease protein FtsX [K09811]
  ftsE (SP70585_0801): cell division ATP-binding protein FtsE [K09812]
  SP70585_1475: ABC transporter, ATP-binding/permease protein [K14698; EC 7.-.-.-]
  SP70585_1476: ABC transporter, ATP-binding protein [K14699; EC 7.-.-.-]
  SP70585_1894: ABC transporter, ATP-binding protein [K18889]
  SP70585_1893: ABC transporter, ATP-binding protein [K18890]
  SP70585_2182: ABC transporter, ATP-binding/permease protein [K18891]
  SP70585_2180: ABC transporter, ATP-binding/permease protein [K18892]
  SP70585_1397: ABC transporter, ATP-binding/permease protein [K18887]
  SP70585_1396: ABC transporter, ATP-binding/permease protein [K18888]
  SP70585_0109: transport/processing ATP-binding protein ComA [K12292; EC 3.4.22.-]
  SP70585_0180: transport/processing ATP-binding protein ComA [K20344]

Compounds on the reference map, across all species
Orthophosphate; L-Glutamate; D-Glucose; Heme; Manganese; Glycine; Zinc cation; L-Alanine; L-Lysine; L-Aspartate; Glutathione; Sulfate; L-Arginine; L-Glutamine; L-Serine; Copper; L-Ornithine; L-Phenylalanine; Urea; Nitrite; Sucrose; sn-Glycerol 3-phosphate; D-Fructose; Oligopeptide; Dipeptide; Choline; Glycerol; Biotin; D-Ribose; L-Leucine; Putrescine; L-Histidine; myo-Inositol; N-Acetyl-D-glucosamine; L-Proline; L-Amino acid; D-Mannose; Cobalt ion; D-Xylose; L-Valine; Cellobiose; L-Threonine; Maltose; Adenosine; Lactose; Nitrate; Taurine; Riboflavin; L-Arabinose; HCO3-; Nickel; Inosine; Uridine; Spermidine; Thiosulfate; Deoxyguanosine; D-Galacturonate; Lipopolysaccharide; Thiamine; Xylitol; Guanosine; Mannitol; L-Isoleucine; 5-Aminolevulinate; Pectate; Cytidine; Carnitine; L-Cystine; Raffinose; Erythritol; Deoxyuridine; Deoxyadenosine; Betaine; D-Sorbitol; D-Methionine; Phospholipid; Deoxycytidine; Choline sulfate; Cyclomaltodextrin; alpha,alpha-Trehalose; Orthophosphoric monoester; Hydroxyproline; Inositol 1-phosphate; 4-Trimethylammoniobutanoate; 4-Amino-5-hydroxymethyl-2-methylpyrimidine; Sodium cation; Cyanate; D-Allose; Phthalate; Xylobiose; Bacitracin; Chitobiose; Nopaline; D-Rhamnose; Xanthosine; Lipoprotein; Maltotriose; Maltodextrin; Oleandomycin; Isomaltotriose; Digalacturonate; 2-Aminoethylphosphonate; Galactose oligosaccharide; Methyl beta-D-galactoside; (E)-4-(Trimethylammonio)but-2-enoate; Octopine; Ciprofloxacin; Melibiose; Deoxyinosine; Vitamin B12; Fe(III)hydroxamate; Fe(III)dicitrate; Fe-enterobactin; Molybdate; Norfloxacin; Capsular polysaccharide; Lipo-oligosaccharide; Teichoic acid; Hemine; Sparfloxacin; Moxifloxacin; Polymyxin B; Colistin sulfate; Fe2+; Fe3+; Alkanesulfonate; Coelichelin; AI-2; Mannopine; Nickel(2+); N-Formyl-4-amino-5-aminomethyl-2-methylpyrimidine; alpha-1,5-L-Arabinobiose; alpha-1,5-L-Arabinotriose; alpha-1,5-L-Arabinotetraose; Aldotetraouronic acid; Tungstate; D-Galactofuranose; S-Methyl-L-cysteine; Maltotetraose

Name of this pathway: ABC transporters - Streptococcus pneumoniae 70585 (serotype 5)
KEGG pathway snm02010
Class: Environmental Information Processing > Membrane transport

The ATP-binding cassette (ABC) transporters form one of the largest known protein families, and are widespread in bacteria, archaea, and eukaryotes. They couple ATP hydrolysis to active transport of a wide variety of substrates such as ions, sugars, lipids, sterols, peptides, proteins, and drugs. The structure of a prokaryotic ABC transporter usually consists of three components; typically two integral membrane proteins each having six transmembrane segments, two peripheral proteins that bind and hydrolyze ATP, and a periplasmic (or lipoprotein) substrate-binding protein. Many of the genes for the three components form operons as in fact observed in many bacterial and archaeal genomes. On the other hand, in a typical eukaryotic ABC transporter, the membrane spanning protein and the ATP-binding protein are fused, forming a multi-domain protein with the membrane-spanning domain (MSD) and the nucleotide-binding domain (NBD).
